Reactions with no subsystem in an organism or community that the file does not name (part 1 of 2)
Subsystem of . (ModelSEED/MicrobiomeNotebooks), a genome-scale metabolic model of an organism or community that the file does not name. It holds 265 reactions and 268 genes.

reaction | equation | compartment | EC | gene rule | PMID
FACOAL160(ISO) | ATP + CoA + fa6 => PPi + AMP + fa6coa | cytosol | 6.2.1.3 | NCJBIN_00045 or NCJBIN_08820 or NCJBIN_15795 or NCJBIN_18030 or NCJBIN_22040 | -
isohexadecanoyl-lipoteichoic acid synthesis (n=24), linked, unsubstituted | 24 CDPglycerol + Diglucosyl-1,2 diisohexadecanoylglycerol <=> 24 CMP + 24 H+ + Isohexadecanoyllipoteichoic acid (n=24), linked, unsubstituted | cytosol | 2.7.8.12 | NCJBIN_19715 | -
isohexadecanoyl-lipoteichoic acid synthesis (n=24), linked, glucose substituted | 24 UDP-glucose + Isohexadecanoyllipoteichoic acid (n=24), linked, unsubstituted <=> 24 UDP + Isohexadecanoyllipoteichoic acid (n=24), linked, glucose substituted | cytosol | 2.4.1.52 | NCJBIN_22575 | -
isohexadecanoyl-lipoteichoic acid synthesis (n=24), linked, N-acetylglucosamine substituted | 24 UDP-N-acetylglucosamine + Isohexadecanoyllipoteichoic acid (n=24), linked, unsubstituted <=> 24 UDP + Isohexadecanoyllipoteichoic acid (n=24), linked, N-acetyl-D-glucosamine | cytosol | 2.7.8.- | NCJBIN_03695 or NCJBIN_03680 | -
[Acyl-carrier-protein] acetyltransferase | CoA + Myristoyl-ACP <=> Myristoyl-CoA + ACP | cytosol | - | NCJBIN_22660 | -
stearyl-ACP:[acyl-carrier-protein] transferase | CoA + H+ + Octodecanoyl-ACP <=> strcoa + ACP | cytosol | 2.3.1.3 | NCJBIN_14650 | -
acyl-[acyl-carrier-protein] synthetase  (n-C16:1) | ATP + ACP + hexadecenoate => PPi + AMP + 2 H+ + Hexadecenoyl-ACP | cytosol | 6.2.1.20 | NCJBIN_05700 or NCJBIN_05730 or NCJBIN_05895 or NCJBIN_22885 | -
laurate-[acyl-carrier-protein] ligase | ATP + ddca + ACP => PPi + AMP + H+ + Dodecanoyl-ACP | cytosol | 6.2.1.20 | NCJBIN_05700 or NCJBIN_05730 or NCJBIN_05895 or NCJBIN_22885 | -
glycerol-3-phosphate acyltransferase (C12:0) | Glycerol-3-phosphate + Dodecanoyl-ACP => ACP + 1-dodecanoyl-sn-glycerol 3-phosphate | cytosol | 2.3.1.15 | NCJBIN_05700 or NCJBIN_05730 or NCJBIN_05895 or NCJBIN_22885 | -
acyl-[acyl-carrier-protein] synthetase  (n-C14:1) | ATP + ACP + tetradecenoate => PPi + AMP + 2 H+ + Tetradecenoyl-ACP | cytosol | 6.2.1.20 | NCJBIN_05700 or NCJBIN_05730 or NCJBIN_05895 or NCJBIN_22885 | -
glycerol-3-phosphate acyltransferase (C14:1) | 2 H+ + Glycerol-3-phosphate + Tetradecenoyl-ACP => ACP + 1-tetradec-7-enoyl-sn-glycerol 3-phosphate | cytosol | 2.3.1.15 | NCJBIN_05700 or NCJBIN_05730 or NCJBIN_05895 or NCJBIN_22885 | -
GramNegativeBiomass | 0.0332 DNA + 0.6256 Protein + 0.2202 mRNA + 0.00548423 CoM + 0.00548423 5-O-({[(2S)-1-{[(1S)-1-carboxylato-4-{[(1S)-1-carboxylato-4-{[(1S)-1,3-dicarboxylatopropyl]amino}-4-oxobutyl]amino}-4-oxobutyl]amino}-1-oxopropan-2-yl]oxy}phosphinato)-1-deoxy-1-(8-hydroxy-2,4-dioxo-2H-pyrimido[4,5-b]quinolin-3-id-10(4H)-yl)-D-ribitol + 0.00548423 Calomide + 0.00548423 HTP + 0.00548423 Tetrahydrofolate + 0.00548423 Acetyl-CoA + 0.00548423 CoA + 0.00548423 NAD + 0.00548423 NADH + 0.00548423 NADP + 0.00548423 NADPH + 0.00548423 Succinyl-CoA + 0.00548423 methanofuran b + 0.00548423 Putrescine + 0.00548423 Spermidine + 0.00548423 ACP + 0.0106068 2,3-bis-O-geranylgeranyl-sn-glycero-1-phosphoethanolamine + 0.0106068 (2S)-2,3-bis{[(3R,7R,11R)-3,7,11,15-tetramethylhexadecyl]oxy}propyl (1S,2R,3S,4S,5R,6R)-2,3,4,6-tetrahydroxy-5-(phosphonatooxy)cyclohexyl phosphate + 0.0106068 2,3-O-diphytanyl-sn-glycero-1-phospho-myo-inositol + 0.0106068 2,3-O-phytanyl-sn-glycero-1-phosphoethanolamine + 0.0106068 (2S,8S,12E,16E,20E)-2-azaniumyl-13,17,21,25-tetramethyl-5-oxido-8-{[(2E,6E,10E)-3,7,11,15-tetramethylhexadeca-2,6,10,14-tetraen-1-yl]oxy}-4,6,10-trioxa-5-phosphahexacosa-12,16,20,24-tetraen-1-oate 5-oxide + 0.0106068 (2S,8S,13R,17R,21R)-2-azaniumyl-13,17,21,25-tetramethyl-5-oxido-8-{[(3R,7R,11R)-3,7,11,15-tetramethylhexadecyl]oxy}-4,6,10-trioxa-5-phosphahexacosan-1-oate 5-oxide + 0.00432681 UDP-glucose + 0.00432681 UDP-galactose + 0.00432681 UDP-N-acetyl-D-galactosamine + 0.00432681 UDPglucuronate + 40 ATP + 40 H2O => 0.00548423 Dimethylbenzimidazole + 0.00548423 Cobinamide + 39.9945 ADP + 0.00548423 apo-ACP + 39.9945 Phosphate + 40 H+ + Biomass | cytosol | - | - | -
aminopeptidase | H2O + gly-asp-L <=> Glycine + L-Aspartate | cytosol | 3.4.13.18 | NCJBIN_04690 or NCJBIN_19220 or NCJBIN_07605 or NCJBIN_01115 or NCJBIN_01115 | -
Gly-Phe aminopeptidase | H2O + Gly-Phe <=> Glycine + L-Phenylalanine | cytosol | 3.4.11.2 | NCJBIN_04690 or NCJBIN_19220 or NCJBIN_07605 or NCJBIN_01115 or NCJBIN_01115 | -
aminopeptidase | H2O + L-alanylglycine <=> Glycine + L-Alanine | cytosol | 3.4.13.18 | NCJBIN_04690 or NCJBIN_19220 or NCJBIN_07605 or NCJBIN_01115 or NCJBIN_01115 | -
Gly-Try aminopeptidase | H2O + Gly-Tyr <=> Glycine + L-Tyrosine | cytosol | 3.4.11.2 | NCJBIN_04690 or NCJBIN_19220 or NCJBIN_07605 or NCJBIN_01115 or NCJBIN_01115 | -
aminopeptidase | H2O + Gly-Gln <=> Glycine + L-Glutamine | cytosol | 3.4.13.18 | NCJBIN_04690 or NCJBIN_19220 or NCJBIN_07605 or NCJBIN_01115 or NCJBIN_01115 | -
Gly-Cys aminopeptidase | H2O + Gly-Cys <=> Glycine + L-Cysteine | cytosol | 3.4.11.2 | NCJBIN_04690 or NCJBIN_19220 or NCJBIN_07605 or NCJBIN_01115 or NCJBIN_01115 | -
methionyl aminopeptidase | H2O + gly-glu-L <=> L-Glutamate + Glycine | cytosol | - | NCJBIN_04690 or NCJBIN_19220 or NCJBIN_07605 or NCJBIN_01115 or NCJBIN_01115 | -
10-Formyltetrahydrofolate:L-glutamate ligase (ADP-forming) | ATP + L-Glutamate + 10-Formyltetrahydrofolate => ADP + Phosphate + H+ + 10-Formyl-THF-L-glutamate | cytosol | 6.3.2.12, 6.3.2.17 | NCJBIN_13265 and NCJBIN_13265 | -
Protein synthesis (B. subtilis) | 0.760143 L-Alanine + 27.7021 H2O + 35.617 ATP + 0.437749 L-Arginine + 0.356744 L-Asparagine + 0.356744 L-Aspartate + 0.135503 L-Cysteine + 0.38947 L-Glutamine + 0.38947 L-Glutamate + 0.9066 Glycine + 0.140237 L-Histidine + 0.429905 L-Isoleucine + 0.666697 L-Leucine + 0.507799 L-Lysine + 0.227461 L-Methionine + 0.274117 L-Phenylalanine + 0.327128 L-Proline + 0.319284 L-Serine + 0.375405 L-Threonine + 0.0841142 L-Tryptophan + 0.204066 L-Tyrosine + 0.626262 L-Valine => Protein + 35.617 ADP + 35.617 Phosphate + 35.617 H+ | cytosol | - | NCJBIN_18830 and NCJBIN_12835 and NCJBIN_16030 and NCJBIN_20475 and NCJBIN_00880 and NCJBIN_04835 and NCJBIN_04670 and NCJBIN_04720 and NCJBIN_01995 and NCJBIN_05680 and NCJBIN_04785 and NCJBIN_08770 and NCJBIN_09560 and NCJBIN_16815 and NCJBIN_04795 and NCJBIN_05480 and NCJBIN_09570 and NCJBIN_00075 and NCJBIN_02675 and NCJBIN_04705 and NCJBIN_00065 and NCJBIN_20480 and NCJBIN_04850 and NCJBIN_04760 and NCJBIN_04730 and NCJBIN_04790 and NCJBIN_03055 and NCJBIN_23260 and NCJBIN_04780 and NCJBIN_05415 and NCJBIN_19835 and NCJBIN_06085 and NCJBIN_09540 and NCJBIN_04740 and NCJBIN_04845 and NCJBIN_02510 and NCJBIN_21445 and NCJBIN_07130 and NCJBIN_00070 and NCJBIN_04815 and NCJBIN_09565 and NCJBIN_18300 and NCJBIN_04770 and NCJBIN_11245 and NCJBIN_23030 and NCJBIN_19235 and NCJBIN_19240 and NCJBIN_04810 and NCJBIN_04800 and NCJBIN_23040 and NCJBIN_04680 and NCJBIN_14750 and NCJBIN_04905 and NCJBIN_04725 and NCJBIN_04765 and NCJBIN_04675 and NCJBIN_23025 and NCJBIN_04735 and NCJBIN_20495 and NCJBIN_04750 and NCJBIN_04745 and NCJBIN_00260 and NCJBIN_04700 and NCJBIN_09755 and NCJBIN_04755 and NCJBIN_04840 and NCJBIN_04775 and NCJBIN_08345 and NCJBIN_04715 and NCJBIN_04710 and NCJBIN_04655 and NCJBIN_06915 and NCJBIN_04665 | -
methionyl aminopeptidase | H2O + ala-L-glu-L <=> L-Glutamate + L-Alanine | cytosol | - | NCJBIN_04690 or NCJBIN_19220 or NCJBIN_07605 or NCJBIN_01115 or NCJBIN_01115 | -
methionyl aminopeptidase | H2O + ala-L-Thr-L <=> L-Alanine + L-Threonine | cytosol | - | NCJBIN_04690 or NCJBIN_19220 or NCJBIN_07605 or NCJBIN_01115 or NCJBIN_01115 | -
aminopeptidase | H2O + Ala-Gln <=> L-Alanine + L-Glutamine | cytosol | 3.4.13.18 | NCJBIN_07605 | -
aminopeptidase | H2O + ala-L-asp-L <=> L-Alanine + L-Aspartate | cytosol | 3.4.13.18 | NCJBIN_04690 or NCJBIN_19220 or NCJBIN_07605 or NCJBIN_01115 or NCJBIN_01115 | -
aminopeptidase | H2O + Ala-His <=> L-Alanine + L-Histidine | cytosol | 3.4.13.18 | NCJBIN_04690 or NCJBIN_19220 or NCJBIN_07605 or NCJBIN_01115 or NCJBIN_01115 | -
methionyl aminopeptidase | H2O + H+ + met-L-ala-L <=> L-Alanine + L-Methionine | cytosol | - | NCJBIN_04690 or NCJBIN_19220 or NCJBIN_07605 or NCJBIN_01115 or NCJBIN_01115 | -
L-methionine:thioredoxin-disulfide S-oxidoreductase [L-methionine (R)-S-oxide-forming] | H2O + L-Methionine + trdox <=> trdrd + L-Methionine (R)-S-oxide | cytosol | 1.8.4.14 | NCJBIN_20560 | -
O3-acetyl-L-serine:thiosulfate 2-amino-2-carboxyethyltransferase (reducing, L-cysteine-forming) | H2S2O3 + O-Acetyl-L-serine + trdrd => Acetate + H+ + Sulfite + L-Cysteine + trdox | cytosol | 2.5.1.47, 2.5.1.49 | NCJBIN_02480 | -
7-mercaptoheptanoate synthase | 7-oxoheptanoic acid + NADH + H+ + L-Cysteine => 7-mercaptoheptanoic acid + NAD + L-Serine | cytosol | - | - | -
isohexadecanoyl-CDPdiacylglycerol-serine O-phosphatidyltransferase | L-Serine + CDP-1,2-diisohexadecanoylglycerol => CMP + 2 H+ + Diisohexadecanoylphosphatidylserine | cytosol | 2.7.8.8 | NCJBIN_11050 | -
isohexadecanoyl-phosphatidylserine decarboxylase | 2 H+ + Diisohexadecanoylphosphatidylserine => CO2 + Diisohexadecanoylphosphatidylethanolamine | cytosol | 4.1.1.65 | NCJBIN_11055 | -
isotetradecanoyl-CDPdiacylglycerol-serine O-phosphatidyltransferase | L-Serine + CDP-1,2-diisotetradecanoylglycerol => CMP + 2 H+ + Diisotetradecanoylphosphatidylserine | cytosol | 2.7.8.8 | NCJBIN_11050 | -
isotetradecanoyl-phosphatidylserine decarboxylase | 2 H+ + Diisotetradecanoylphosphatidylserine => CO2 + Diisotetradecanoylphosphatidylethanolamine | cytosol | 4.1.1.65 | NCJBIN_11055 | -
Phosphatidylserine syntase (n-C14:0) | L-Serine + CDP-1,2-ditetradecanoylglycerol => CMP + 2 H+ + phosphatidylserine ditetradecanoyl | cytosol | 2.7.8.8 | NCJBIN_11050 | -
Phosphatidylserine decarboxylase (n-C14:0) | 2 H+ + phosphatidylserine ditetradecanoyl => CO2 + phosphatidylethanolamine ditetradecanoyl | cytosol | 4.1.1.65 | NCJBIN_11055 | -
Phosphatidylserine syntase (n-C16:1) | L-Serine + CDP-1,2-dihexadec-9-enoylglycerol => CMP + 2 H+ + phosphatidylserine dihexadec-9-enoyl | cytosol | 2.7.8.8 | NCJBIN_11050 | -
Phosphatidylserine decarboxylase (n-C16:1) | 2 H+ + phosphatidylserine dihexadec-9-enoyl => CO2 + phosphatidylethanolamine dihexadec-9enoyl | cytosol | 4.1.1.65 | NCJBIN_11055 | -
anteisopentadecanoyl-CDPdiacylglycerol-serine O-phosphatidyltransferase | L-Serine + CDP-1,2-dianteisopentadecanoylglycerol => CMP + 2 H+ + Dianteisopentadecanoylphosphatidylserine | cytosol | 2.7.8.8 | NCJBIN_11050 | -
anteisopentadecanoyl-phosphatidylserine decarboxylase | 2 H+ + Dianteisopentadecanoylphosphatidylserine => CO2 + Dianteisopentadecanoylphosphatidylethanolamine | cytosol | 4.1.1.65 | NCJBIN_11055 | -
anteisoheptadecanoyl-CDPdiacylglycerol-serine O-phosphatidyltransferase | L-Serine + CDP-1,2-dianteisoheptadecanoylglycerol => CMP + 2 H+ + Dianteisoheptadecanoylphosphatidylserine | cytosol | 2.7.8.8 | NCJBIN_11050 | -
anteisoheptadecanoyl-phosphatidylserine decarboxylase | 2 H+ + Dianteisoheptadecanoylphosphatidylserine => CO2 + Dianteisoheptadecanoylphosphatidylethanolamine | cytosol | 4.1.1.65 | NCJBIN_11055 | -
Phosphatidylserine syntase (n-C18:0) | L-Serine + CDP-1,2-dioctadecanoylglycerol => CMP + 2 H+ + phosphatidylserine dioctadecanoyl | cytosol | 2.7.8.8 | NCJBIN_11050 | -
Phosphatidylserine decarboxylase (n-C18:0) | 2 H+ + phosphatidylserine dioctadecanoyl => CO2 + phosphatidylethanolamine dioctadecanoyl | cytosol | 4.1.1.65 | NCJBIN_11055 | -
Phosphatidylserine syntase (n-C12:0) | L-Serine + CDP-1,2-didodecanoylglycerol => CMP + 2 H+ + phosphatidylserine didodecanoyl | cytosol | 2.7.8.8 | NCJBIN_11050 | -
Phosphatidylserine decarboxylase (n-C12:0) | 2 H+ + phosphatidylserine didodecanoyl => CO2 + phosphatidylethanolamine didodecanoyl | cytosol | 4.1.1.65 | NCJBIN_11055 | -
isopentadecanoyl-CDPdiacylglycerol-serine O-phosphatidyltransferase | L-Serine + CDP-1,2-diisopentadecanoylglycerol => CMP + 2 H+ + Diisopentadecanoylphosphatidylserine | cytosol | 2.7.8.8 | NCJBIN_11050 | -
isopentadecanoyl-phosphatidylserine decarboxylase | 2 H+ + Diisopentadecanoylphosphatidylserine => CO2 + Diisopentadecanoylphosphatidylethanolamine | cytosol | 4.1.1.65 | NCJBIN_11055 | -
isoheptadecanoyl-CDPdiacylglycerol-serine O-phosphatidyltransferase | L-Serine + CDP-1,2-diisoheptadecanoylglycerol => CMP + 2 H+ + Diisoheptadecanoylphosphatidylserine | cytosol | 2.7.8.8 | NCJBIN_11050 | -
isoheptadecanoyl-phosphatidylserine decarboxylase | 2 H+ + Diisoheptadecanoylphosphatidylserine => CO2 + Diisoheptadecanoylphosphatidylethanolamine | cytosol | 4.1.1.65 | NCJBIN_11055 | -
Phosphatidylserine syntase (n-C18:1) | L-Serine + CDP-1,2-dioctadec-11-enoylglycerol => CMP + 2 H+ + phosphatidylserine dioctadec-11-enoyl | cytosol | 2.7.8.8 | NCJBIN_11050 | -
Phosphatidylserine decarboxylase (n-C18:1) | 2 H+ + phosphatidylserine dioctadec-11-enoyl => CO2 + phosphatidylethanolamine dioctadec-11-enoyl | cytosol | 4.1.1.65 | NCJBIN_11055 | -
Glycerophosphodiester phosphodiesterase (Glycerophosphoserine) | H2O + Glycerophosphoserine <=> L-Serine + H+ + Glycerol-3-phosphate | cytosol | 3.1.4.46 | NCJBIN_04995 or NCJBIN_07510 | -
Phosphatidylserine syntase (n-C14:1) | L-Serine + CDP-1,2-ditetradec-7-enoylglycerol => CMP + 2 H+ + phosphatidylserine ditetradec-7-enoyl | cytosol | 2.7.8.8 | NCJBIN_11050 | -
Phosphatidylserine decarboxylase (n-C14:1) | 2 H+ + phosphatidylserine ditetradec-7-enoyl => CO2 + phosphatidylethanolamine ditetradec-7-enoyl | cytosol | 4.1.1.65 | NCJBIN_11055 | -
Phosphatidylserine syntase (n-C16:0) | L-Serine + CDP-1,2-dihexadecanoylglycerol => CMP + 2 H+ + phosphatidylserine dihexadecanoyl | cytosol | 2.7.8.8 | NCJBIN_11050 | -
Phosphatidylserine decarboxylase (n-C16:0) | 2 H+ + phosphatidylserine dihexadecanoyl => CO2 + phosphatidylethanolamine dihexadecanoyl | cytosol | 4.1.1.65 | NCJBIN_11055 | -
glycerol-3-phosphate acyltransferase (C16:0) | 2 H+ + Glycerol-3-phosphate + Palmitoyl-ACP => ACP + 1-hexadecanoyl-sn-glycerol 3-phosphate | cytosol | 2.3.1.15 | NCJBIN_05700 or NCJBIN_05730 or NCJBIN_05895 or NCJBIN_22885 | -
hydrogen peroxide reductase (thioredoxin) | H2O2 + trdrd => 2 H2O + trdox | cytosol | 1.11.1.- | NCJBIN_13535 | -
aminopeptidase | H2O + Gly-Met <=> Glycine + L-Methionine | cytosol | 3.4.13.18 | NCJBIN_04690 or NCJBIN_19220 or NCJBIN_07605 or NCJBIN_01115 or NCJBIN_01115 | -
Gly-Leu aminopeptidase | H2O + Gly-Leu <=> Glycine + L-Leucine | cytosol | 3.4.11.2 | NCJBIN_04690 or NCJBIN_19220 or NCJBIN_07605 or NCJBIN_01115 or NCJBIN_01115 | -
methionyl aminopeptidase | H2O + gly-asn-L <=> Glycine + L-Asparagine | cytosol | - | NCJBIN_04690 or NCJBIN_19220 or NCJBIN_07605 or NCJBIN_01115 or NCJBIN_01115 | -
Sulfate adenyltransferase | H2O + ATP + GTP + Sulfate => Phosphate + PPi + GDP + H+ + APS | cytosol | - | NCJBIN_02555 and NCJBIN_02550 | -
O-Succinylbenzoyl-CoA 1,4-dihydroxy-2-naphthoate-lyase | Succinylbenzoyl-CoA => CoA + 1-4-Dihydroxy-2-naphthoate | cytosol | 4.1.3.36 | NCJBIN_13715 | -
succinate dehyrdogenase | FADH2 + Ubiquinone-8 => FAD + H+ + Ubiquinol-8 | cytosol | - | NCJBIN_07430 and NCJBIN_07425 | -
1-tetradecanoyl-sn-glycerol 3-phosphate O-acyltransferase (n-C14:0) | H+ + Myristoyl-ACP + 1-tetradecanoyl-sn-glycerol 3-phosphate => ACP + 1,2-ditetradecanoyl-sn-glycerol 3-phosphate | cytosol | 2.3.1.51 | NCJBIN_12930 | -
CDP-diacylglycerol synthetase (n-C14:0) | CTP + 1,2-ditetradecanoyl-sn-glycerol 3-phosphate => PPi + H+ + CDP-1,2-ditetradecanoylglycerol | cytosol | 2.7.7.41 | NCJBIN_11300 | -
Lactose galactohydrolase | H2O + LACT <=> D-Glucose + Galactose | cytosol | 3.2.1.108, 3.2.1.23 | NCJBIN_00755 or NCJBIN_00955 or NCJBIN_01070 or NCJBIN_01080 or NCJBIN_01680 or NCJBIN_02175 or NCJBIN_02870 or NCJBIN_03090 or NCJBIN_03410 or NCJBIN_05090 or NCJBIN_05150 or NCJBIN_05620 or NCJBIN_06925 or NCJBIN_08160 or NCJBIN_10400 or NCJBIN_10510 or NCJBIN_10535 or NCJBIN_10555 or NCJBIN_10715 or NCJBIN_10720 or NCJBIN_12455 or NCJBIN_12510 or NCJBIN_12765 or NCJBIN_15340 or NCJBIN_15385 or NCJBIN_15390 or NCJBIN_16900 or NCJBIN_20965 or NCJBIN_21585 or NCJBIN_23415 | -
D-glucose aldose-ketose-isomerase | D-Glucose <=> D-Fructose | cytosol | 5.3.1.5 | NCJBIN_22485 | -
ATP:D-fructose 6-phosphotransferase | ATP + D-Fructose => ADP + H+ + D-fructose-6-phosphate | cytosol | 2.7.1.1, 2.7.1.4 | NCJBIN_07595 or NCJBIN_09730 | -
D-mannose-6-phosphate aldose-ketose-isomerase | D-mannose-6-phosphate <=> D-fructose-6-phosphate | cytosol | 5.3.1.8 | NCJBIN_10235 or NCJBIN_10235 | -
D-glucose-6-phosphate aldose-ketose-isomerase | D-glucose-6-phosphate <=> D-fructose-6-phosphate | cytosol | 5.3.1.9 | NCJBIN_23270 | -
beta-glucosidase (methyl-alpha-D-glucoside) | H2O + alpha-Methyl-D-glucoside <=> D-Glucose + Methanol | cytosol | 3.2.1.21 | NCJBIN_06240 or NCJBIN_06245 | -
beta-glucosidase | H2O + beta-Methylglucoside <=> D-Glucose + Methanol | cytosol | 3.2.1.21 | NCJBIN_06240 or NCJBIN_06245 | -
Amylomaltase (maltohexaose) | Maltose + Maltohexaose <=> D-Glucose + Maltoheptaose | cytosol | 2.4.1.25 | NCJBIN_08330 | -
diacylglycerol kinase (n-C14:1) | ATP + 1,2-Diacyl-sn-glycerol ditetradec-7-enoyl => ADP + 1,2-ditetradec-7-enoyl-sn-glycerol 3-phosphate | cytosol | 2.7.1.107 | NCJBIN_16070 | -
CDP-diacylglycerol synthetase (n-C14:1) | CTP + 1,2-ditetradec-7-enoyl-sn-glycerol 3-phosphate => PPi + H+ + CDP-1,2-ditetradec-7-enoylglycerol | cytosol | 2.7.7.41 | NCJBIN_11300 | -
anteisoheptadecanoyl-Diacylglycerol kinase | ATP + 1,2-Dianteisoheptadecanoyl-sn-glycerol <=> ADP + 1,2-dianteisoheptadecanoyl-sn-glycerol 3-phosphate | cytosol | 2.7.1.107 | NCJBIN_16070 | -
anteisoheptadecanoyl-phosphatidate cytidylyltransferase | CTP + 1,2-dianteisoheptadecanoyl-sn-glycerol 3-phosphate => PPi + H+ + CDP-1,2-dianteisoheptadecanoylglycerol | cytosol | 2.7.7.41 | NCJBIN_11300 | -
6-methyl-trans-oct-2-enoyl-ACP:NAD+ oxidoreductase (A-specific) | NADH + H+ + 6-methyl-trans-oct-2-enoyl-ACP => NAD + 6-methyl-octanoyl-ACP | cytosol | 1.3.1.0 | NCJBIN_11665 | -
Glycerophosphodiester phosphodiesterase (Glycerophosphoglycerol) | H2O + Glycerophosphoglycerol => H+ + Glycerol-3-phosphate + Glycerol | cytosol | 3.1.4.46 | NCJBIN_04995 or NCJBIN_07510 | -
12-methyl-trans-tetra-dec-2-enoyl-ACP:NAD+ oxidoreductase (A-specific) | NADH + H+ + 12-methyl-trans-tetra-dec-2-enoyl-ACP => NAD + 12-methyl-tetra-decanoyl-ACP | cytosol | 1.3.1.0 | NCJBIN_11665 | -
13-methyl-3-oxo-tetra-decanoyl-ACP:NADP+ oxidoreductase | NADPH + H+ + 13-methyl-3-oxo-tetra-decanoyl-ACP <=> NADP + 13-methyl-3-hydroxy-tetra-decanoyl-ACP | cytosol | 1.1.1.0 | NCJBIN_02160 | -
ATP:L-selenomethione S-adenosyltransferase | H2O + ATP + Selenomethionine => Phosphate + PPi + H+ + Se-Adenosylselenomethionine | cytosol | 2.5.1.6 | NCJBIN_07095 | -
8-methyl-3-oxo-nonanoyl-ACP:NADP+ oxidoreductase | NADPH + H+ + 8-methyl-3-oxo-nonanoyl-ACP <=> NADP + 8-methyl-3-hydroxy-nonanoyl-ACP | cytosol | 1.1.1.0 | NCJBIN_02160 | -
NAD kinase (dTTP) | NAD + TTP => NADP + H+ + dTDP | cytosol | 2.7.1.23 | NCJBIN_02810 | -
methionyl aminopeptidase | H2O + gly-pro-L => Glycine + L-Proline | cytosol | - | NCJBIN_04690 or NCJBIN_19220 or NCJBIN_07605 or NCJBIN_01115 or NCJBIN_01115 | -
proline oxidase | L-Proline + Ubiquinone-8 => H+ + 1-Pyrroline-5-carboxylate + Ubiquinol-8 | cytosol | 1.5.1.2 | NCJBIN_20320 | -
FACOAL150(anteiso) | ATP + CoA + fa4 => PPi + AMP + fa4coa | cytosol | 6.2.1.3 | NCJBIN_00045 or NCJBIN_08820 or NCJBIN_15795 or NCJBIN_18030 or NCJBIN_22040 | -
UDP-N-acetyl-D-mannosaminuronic acid transferase | Undecaprenyl diphospho N-acetyl-glucosamine + UDP-N-acetyl-D-mannosaminouronate <=> UDP + Undecaprenyl-diphospho-N-acetylglucosamine-N-acetylmannosaminuronate | cytosol | - | NCJBIN_03615 | -
N-Acetyl-D-glucosamine(anhydrous)N-Acetylmuramyl-tetrapeptide beta -1,4-N-acetylglucosaminidase | H2O + N-Acetyl-D-glucosamine(anhydrous)N-Acetylmuramyl-tetrapeptide <=> N-Acetyl-D-glucosamine + 1,6-anhydrous-N-Acetylmuramyl-tetrapeptide | cytosol | - | NCJBIN_00865 or NCJBIN_20235 | -
anhydrous-N-Acetylmuramyl-tetrapeptide amidase | H2O + 1,6-anhydrous-N-Acetylmuramyl-tetrapeptide <=> L-alanine-D-glutamate-meso-2,6-diaminoheptanedioate-D-alanine + 1,6-anhydrous-N-Acetylmuramate | cytosol | - | NCJBIN_13330 or NCJBIN_13655 or NCJBIN_15270 or NCJBIN_15975 or NCJBIN_17120 or NCJBIN_21015 or NCJBIN_22270 or NCJBIN_22980 or NCJBIN_23245 or NCJBIN_23650 | -
N-Acetyl-D-glucosamine(anhydrous)N-Acetylmuramyl-tetrapeptide amidase | H2O + N-Acetyl-D-glucosamine(anhydrous)N-Acetylmuramyl-tetrapeptide <=> L-alanine-D-glutamate-meso-2,6-diaminoheptanedioate-D-alanine + N-Acetyl-D-glucosamine(anhydrous)N-Acetylmuramic acid | cytosol | - | NCJBIN_13330 or NCJBIN_13655 or NCJBIN_15270 or NCJBIN_15975 or NCJBIN_17120 or NCJBIN_21015 or NCJBIN_22270 or NCJBIN_22980 or NCJBIN_23245 or NCJBIN_23650 | -
N-Acetyl-D-glucosamine(anhydrous)N-Acetylmuramyl-tripeptide amidase | H2O + N-Acetyl-D-glucosamine(anhydrous)N-Acetylmuramyl-tripeptide <=> L-alanine-D-glutamate-meso-2,6-diaminoheptanedioate + N-Acetyl-D-glucosamine(anhydrous)N-Acetylmuramic acid | cytosol | - | NCJBIN_13330 or NCJBIN_13655 or NCJBIN_15270 or NCJBIN_15975 or NCJBIN_17120 or NCJBIN_21015 or NCJBIN_22270 or NCJBIN_22980 or NCJBIN_23245 or NCJBIN_23650 | -
anhydrous-N-Acetylmuramyl-tripeptide amidase | H2O + 1,6-anhydrous-N-Acetylmuramyl-tripeptide <=> L-alanine-D-glutamate-meso-2,6-diaminoheptanedioate + 1,6-anhydrous-N-Acetylmuramate | cytosol | - | NCJBIN_13330 or NCJBIN_13655 or NCJBIN_15270 or NCJBIN_15975 or NCJBIN_17120 or NCJBIN_21015 or NCJBIN_22270 or NCJBIN_22980 or NCJBIN_23245 or NCJBIN_23650 | -
isopentadecanoyl-Diacylglycerol kinase | ATP + 1,2-Diisopentadecanoyl-sn-glycerol <=> ADP + 1,2-diisopentadecanoyl-sn-glycerol 3-phosphate | cytosol | 2.7.1.107 | NCJBIN_16070 | -
isopentadecanoyl-phosphatidate cytidylyltransferase | CTP + 1,2-diisopentadecanoyl-sn-glycerol 3-phosphate => PPi + H+ + CDP-1,2-diisopentadecanoylglycerol | cytosol | 2.7.7.41 | NCJBIN_11300 | -
8-methyl-trans-dec-2-enoyl-ACP:NAD+ oxidoreductase (A-specific) | NADH + H+ + 8-methyl-trans-dec-2-enoyl-ACP => NAD + 8-methyl-decanoyl-ACP | cytosol | 1.3.1.0 | NCJBIN_11665 | -
diacylglycerol kinase (n-C18:1) | ATP + 1,2-Diacyl-sn-glycerol dioctadec-11-enoyl <=> ADP + 1,2-dioctadec-11-enoyl-sn-glycerol 3-phosphate | cytosol | 2.7.1.107 | NCJBIN_16070 | -
CDP-diacylglycerol synthetase (n-C18:1) | CTP + 1,2-dioctadec-11-enoyl-sn-glycerol 3-phosphate => PPi + H+ + CDP-1,2-dioctadec-11-enoylglycerol | cytosol | 2.7.7.41 | NCJBIN_11300 | -
diacylglycerol kinase (n-C16:0) | ATP + 1,2-Diacyl-sn-glycerol dihexadecanoyl => ADP + 1,2-dihexadecanoyl-sn-glycerol 3-phosphate | cytosol | 2.7.1.107 | NCJBIN_16070 | -
CDP-diacylglycerol synthetase (n-C16:0) | CTP + 1,2-dihexadecanoyl-sn-glycerol 3-phosphate => PPi + H+ + CDP-1,2-dihexadecanoylglycerol | cytosol | 2.7.7.41 | NCJBIN_11300 | -
14-methyl-trans-pentadec-2-enoyl-ACP:NAD+ oxidoreductase (A-specific) | NADH + H+ + 14-methyl-trans-pentadec-2-enoyl-ACP => NAD + 14-methyl-pentadecanoyl-ACP | cytosol | 1.3.1.0 | NCJBIN_11665 | -
4-methyl-3-oxo-pentanoyl-ACP:NADP+ oxidoreductase | NADPH + H+ + 4-methyl-3-oxo-pentanoyl-ACP <=> NADP + 4-methyl-3-hydroxy-pentanoyl-ACP | cytosol | 1.1.1.0 | NCJBIN_02160 | -
13-methyl-trans-tetra-dec-2-enoyl-ACP:NAD+ oxidoreductase (A-specific) | NADH + H+ + 13-methyl-trans-tetra-dec-2-enoyl-ACP => NAD + 13-methyl-tetra-decanoyl-ACP | cytosol | 1.3.1.0 | NCJBIN_11665 | -
10-methyl-3-oxo-undecanoyl-ACP:NADP+ oxidoreductase | NADPH + H+ + 10-methyl-3-oxo-undecanoyl-ACP <=> NADP + 10-methyl-3-hydroxy-undecanoyl-ACP | cytosol | 1.1.1.0 | NCJBIN_02160 | -
5-methyl-3-oxo-hexanoyl-ACP:NADP+ oxidoreductase | NADPH + H+ + 5-methyl-3-oxo-hexanoyl-ACP <=> NADP + 5-methyl-3-hydroxy-hexanoyl-ACP | cytosol | 1.1.1.0 | NCJBIN_02160 | -
5-methyl-3-hydroxy-hexanoyl-ACP hydro-lyase | 5-methyl-3-hydroxy-hexanoyl-ACP <=> H2O + 5-methyl-trans-hex-2-enoyl-ACP | cytosol | 4.2.1.0 | NCJBIN_00585 | -
5-methyl-trans-hex-2-enoyl-ACP:NAD+ oxidoreductase (A-specific) | NADH + H+ + 5-methyl-trans-hex-2-enoyl-ACP => NAD + 5-methyl-hexanoyl-ACP | cytosol | 1.3.1.0 | NCJBIN_11665 | -
isoheptadecanoyl-lipoteichoic acid synthesis (n=24), linked, unsubstituted | 24 CDPglycerol + Diglucosyl-1,2 diisoheptadecanoylglycerol <=> 24 CMP + 24 H+ + Isoheptadecanoyllipoteichoic acid (n=24), linked, unsubstituted | cytosol | 2.7.8.12 | NCJBIN_19715 | -
Undecaprenyl-diphospho-N-acetylmuramoyl-(N-acetylglucosamine)- | ATP + NH3 + Undecaprenyl-diphospho-N-acetylmuramoyl-(N-acetylglucosamine)-L-alanyl-D-glutamyl-L-lysyl-D-alanyl-D-alanine => ADP + Phosphate + H+ + Undecaprenyl-diphospho-N-acetylmuramoyl-(N-acetylglucosamine)-L-alanyl-D-glutaminyl-L-lysyl-D-alanyl-D-alanine | cytosol | 6.3.1.2 | NCJBIN_19900 | -
myo-Inositol-1-phosphate synthase | Inositol 1-phosphate <=> D-glucose-6-phosphate | cytosol | - | NCJBIN_14925 | -
10-methyl-trans-undec-2-enoyl-ACP:NAD+ oxidoreductase (A-specific) | NADH + H+ + 10-methyl-trans-undec-2-enoyl-ACP => NAD + 10-methyl-undecanoyl-ACP | cytosol | 1.3.1.0 | NCJBIN_11665 | -
6-methyl-trans-hept-2-enoyl-ACP:NAD+ oxidoreductase (A-specific) | NADH + H+ + 6-methyl-trans-hept-2-enoyl-ACP => NAD + 6-methyl-heptanoyl-ACP | cytosol | 1.3.1.0 | NCJBIN_11665 | -
stearoyl-lipoteichoic acid synthesis (n=24), linked, unsubstituted | 24 CDPglycerol + Diglucosyl-1,2 distearoylglycerol <=> 24 CMP + 24 H+ + Stearoyllipoteichoic acid (n=24), linked, unsubstituted | cytosol | 2.7.8.12 | NCJBIN_19715 | -
stearoyl-lipoteichoic acid synthesis (n=24), linked, N-acetylglucosamine substituted | 24 UDP-N-acetylglucosamine + Stearoyllipoteichoic acid (n=24), linked, unsubstituted <=> 24 UDP + Stearoyllipoteichoic acid (n=24), linked, N-acetyl-D-glucosamine | cytosol | 2.7.8.- | NCJBIN_03695 or NCJBIN_03680 | -
stearoyl-lipoteichoic acid synthesis (n=24), linked, glucose substituted | 24 UDP-glucose + Stearoyllipoteichoic acid (n=24), linked, unsubstituted <=> 24 UDP + Stearoyllipoteichoic acid (n=24), linked, glucose substituted | cytosol | 2.4.1.52 | NCJBIN_22575 | -
guanylate kinase (GMP:dATP) | H+ + dATP + GMP <=> GDP + dADP | cytosol | - | NCJBIN_09625 | -
3-hydroxyacyl-[acyl-carrier-protein] dehydratase (n-C12:1) | (R)-3-hydroxy-cis-dodec-5-enoyl-[acyl-carrier protein] <=> H2O + trans-3-cis-5-dodecenoyl-[acyl-carrier protein] | cytosol | 4.2.1.61 | NCJBIN_00585 | -
murein D,D-carboxypeptidase (murein5p4p) (periplasm) | H2O + two linked disacharide pentapeptide and tetrapeptide murein units (uncrosslinked, middle of chain) <=> D-Alanine + two linked disacharide tetrapeptide murein units (uncrosslinked, middle of chain) | cytosol | 3.4.16.4 | NCJBIN_06275 | -
murein D,D-carboxypeptidase (murein5px4p) (periplasm) | H2O + two disacharide linked murein units, pentapeptide crosslinked tetrapeptide (A2pm->D-ala) (middle of chain) <=> D-Alanine + two disacharide linked murein units, tetrapeptide corsslinked tetrapeptide (A2pm->D-ala) (middle of chain) | cytosol | 3.4.16.4 | NCJBIN_06275 | -
murein D,D-endopeptidase (murein4px4p) (periplasm) | H2O + two disacharide linked murein units, tetrapeptide corsslinked tetrapeptide (A2pm->D-ala) (middle of chain) <=> two linked disacharide tetrapeptide murein units (uncrosslinked, middle of chain) | cytosol | - | NCJBIN_06275 | -